One subsystem of AGORA2 Enterococcus faecalis A 3 1, a genome-scale metabolic model of Enterococcus faecalis A 3 1, version 2.01: 64 reactions and 27 genes.

1. CDP-glycerol polyglycerophosphate glycerophosphotransferase
   N-Acetyl-beta-D-mannosaminyl-1,4-N-acetyl-D- glucosaminyldiphosphoundecaprenol + 45 CDPglycerol <-> 45 CMP + 45 H+ + Prenol-45n teichoic acid  (cytosol)
   Genes: unknown gene and WU1_RS13395

2. D-alanine-polyphosphoribitol ligase
   45 D-alanine + 45 ATP + Prenol-45n teichoic acid -> 45 AMP + 45 H2O + 45 Diphosphate + Prenol-45n teichoic acid-alanine substituted  (cytosol)
   Genes: WU1_RS15425 and WU1_RS15440 and WU1_RS15430 and WU1_RS15435

3. Teichoic acid D-alanine substituted export
   Peptidoglycan polymer (n-1 subunits) + Prenol-45n teichoic acid-alanine substituted <-> glycerol teichoic acid (n=45), linked, D-ala substituted + Undecaprenyl phosphate  (cytosol)
   Genes: WU1_RS13470 and WU1_RS13465

4. UDP-N-acetylglucosamine:undecaprenylphosphate N-acetylglucosamine -1-phosphate transferase, EC 2.7.8.33
   UDP-N-acetyl-alpha-D-glucosamine(2-) + Undecaprenyl phosphate -> UMP + Undecaprenyl diphospho N-acetyl-glucosamine  (cytosol)
   Genes: WU1_RS13525

5. Minor teichoic acid synthesis (n=30)
   H2O + 30 UDP-N-acetyl-D-galactosamine(2-) + 30 UDPglucose <-> minor teichoic acid (acetylgalactosamine glucose phosphate, n=30) + 30 UDP + 30 UMP  (cytosol)

6. phospho-N-acetylmuramoyl-pentapeptide-transferase (gamma-glutamate), EC 2.7.8.13
   UDP-N-acetylmuramoyl-L-alanyl-gamma-D-glutamyl-L-lysyl-D-alanyl-D-alanine + Undecaprenyl phosphate -> Undecaprenyl-diphospho-N-acetylmuramoyl-L-alanyl-gamma-D-glutamyl-L-lysyl-D-alanyl-D-alanine + UMP  (cytosol)
   Genes: WU1_RS08030

7. UDP-N-acetylglucosamine-N-acetylmuramyl-(pentapeptide)pyrophosphoryl-undecaprenol N-acetylglucosamine transferase, EC 2.4.1.227
   Undecaprenyl-diphospho-N-acetylmuramoyl-L-alanyl-gamma-D-glutamyl-L-lysyl-D-alanyl-D-alanine + UDP-N-acetyl-alpha-D-glucosamine(2-) -> H+ + Undecaprenyl-diphospho-N-acetylmuramoyl-(N-acetylglucosamine)-L-alanyl-gamma-D-glutamyl-L-lysyl-D-alanyl-D-alanine + UDP  (cytosol)
   Genes: WU1_RS08040

8. glutamine synthetase (uaaGgla), EC 6.3.1.2
   ATP + Ammonium + Undecaprenyl-diphospho-N-acetylmuramoyl-(N-acetylglucosamine)-L-alanyl-gamma-D-glutamyl-L-lysyl-D-alanyl-D-alanine -> ADP + H+ + phosphate + Undecaprenyl-diphospho-N-acetylmuramoyl-(N-acetylglucosamine)-L-alanyl-D-isoglutaminyl-L-lysyl-D-alanyl-D-alanine  (cytosol)
   Genes: WU1_RS13350

9. phospho-N-acetylmuramoyl-pentapeptide-transferase (meso-2,6-diaminopimelate), EC 2.7.8.13
   Undecaprenyl phosphate + UDP-N-acetylmuramoyl-L-alanyl-D-glutamyl-meso-2,6-diaminopimeloyl-D-alanyl-D-alanine -> Undecaprenyl-diphospho-N-acetylmuramoyl-L-alanyl-D-glutamyl-meso-2,6-diaminopimeloyl-D-alanyl-D-alanine + UMP  (cytosol)
   Genes: WU1_RS08030

10. UDP-N-acetylglucosamine-N-acetylmuramyl-(pentapeptide)pyrophosphoryl-undecaprenol N-acetylglucosamine transferase, EC 2.4.1.227
   UDP-N-acetyl-alpha-D-glucosamine(2-) + Undecaprenyl-diphospho-N-acetylmuramoyl-L-alanyl-D-glutamyl-meso-2,6-diaminopimeloyl-D-alanyl-D-alanine -> H+ + Undecaprenyl-diphospho-N-acetylmuramoyl-(N-acetylglucosamine)-L-ala-D-glu-meso-2,6-diaminopimeloyl-D-ala-D-ala + UDP  (cytosol)
   Genes: WU1_RS08040

11. glutamine synthetase (uaagmda), EC 6.3.1.2
   ATP + Ammonium + Undecaprenyl-diphospho-N-acetylmuramoyl-(N-acetylglucosamine)-L-ala-D-glu-meso-2,6-diaminopimeloyl-D-ala-D-ala -> ADP + H+ + phosphate + Undecaprenyl-diphospho-N-acetylmuramoyl-(N-acetylglucosamine)-L-alanyl-D-glutaminyl-meso-2,6-diaminopimeloyl-D-alanyl-D-alanine  (cytosol)
   Genes: WU1_RS13350

12. Peptidoglycan subunit synthesis
   Peptidoglycan polymer (n-1 subunits) + H+ + Undecaprenyl-diphospho-N-acetylmuramoyl-(N-acetylglucosamine)-L-ala-D-glu-meso-2,6-diaminopimeloyl-D-ala-D-ala -> Peptidoglycan polymer (n subunits) + CO2 + Undecaprenyl diphosphate  (cytosol)
   Genes: WU1_RS09280 or WU1_RS11850 or WU1_RS06445

13. undecaprenyl-diphosphatase, EC 3.6.1.27
   H2O + Undecaprenyl diphosphate -> H+ + phosphate + Undecaprenyl phosphate  (cytosol)
   Genes: WU1_RS14195

14. Teichoic acid glucose substituted export
   Peptidoglycan polymer (n-1 subunits) + Prenol-45n teichoic acid-glucose substituted <-> glycerol teichoic acid (n=45), linked, glucose substituted + Undecaprenyl phosphate  (cytosol)
   Genes: WU1_RS13470 and WU1_RS13465

15. Teichoic acid unsubstituted export
   Peptidoglycan polymer (n-1 subunits) + Prenol-45n teichoic acid <-> glycerol teichoic acid (n=45), linked, unsubstituted + Undecaprenyl phosphate  (cytosol)
   Genes: WU1_RS13465 and WU1_RS13470

16. Polyglycerol-phosphate alpha-glucosyltransferase
   Prenol-45n teichoic acid + 45 UDPglucose <-> 45 H+ + Prenol-45n teichoic acid-glucose substituted + 45 UDP  (cytosol)

17. Ethanolamine ammonia-lyase, EC 4.3.1.7
   Ethanolamine -> Acetaldehyde + Ammonium  (cytosol)
   Genes: WU1_RS11325 or WU1_RS11320

18. glucosamine-1-phosphate N-acetyltransferase, EC 2.3.1.157
   Acetyl-CoA + D-Glucosamine 1-phosphate -> N-Acetyl-D-glucosamine 1-phosphate + CoA + H+  (cytosol)
   Genes: 1169246.3.73_5_4.peg

19. glutamine synthetase (uaaAgld), EC 6.3.1.2
   ATP + Ammonium + Undecaprenyl-diphospho-N-acetylmuramoyl-(N-acetylglucosamine)-L-alanyl-D-glutamyl-L-lysyl-D-alanyl-D-alanine -> ADP + H+ + phosphate + Undecaprenyl-diphospho-N-acetylmuramoyl-(N-acetylglucosamine)-L-alanyl-D-glutaminyl-L-lysyl-D-alanyl-D-alanine  (cytosol)
   Genes: WU1_RS13350

20. Hexadecanoyl(palmitoyl)-glycerol-3-phosphate O-acyltransferase
   Glycerol 3-phosphate + fa6coa,Iso-C16:0 CoA Isohexadecanoyl-CoA <-> 1-hexadecanoyl-sn-glycerol 3-phosphate + CoA  (cytosol)
   Genes: unknown gene and WU1_RS17690

21. isoheptadecanoyl-UDP-glucosyltransferase (monoglucosyl)
   1,2-Diisoheptadecanoyl-sn-glycerol + UDPglucose <-> H+ + Monoglucosyl-1,2 diisoheptadecanoylglycerol + UDP  (cytosol)

22. isoheptadecanoyl-UDP-glucosyltransferase (diglucosyl)
   Monoglucosyl-1,2 diisoheptadecanoylglycerol + UDPglucose <-> Diglucosyl-1,2 diisoheptadecanoylglycerol + H+ + UDP  (cytosol)

23. isoheptadecanoyl-lipoteichoic acid synthesis (n=24), linked, unsubstituted, EC 2.7.8.12
   24 CDPglycerol + Diglucosyl-1,2 diisoheptadecanoylglycerol <-> 24 CMP + 24 H+ + Isoheptadecanoyllipoteichoic acid (n=24), linked, unsubstituted  (cytosol)
   Genes: WU1_RS13395

24. Isoheptadecanoyl-lipoteichoic acid synthesis n=24 linked glucose substituted
   Isoheptadecanoyllipoteichoic acid (n=24), linked, unsubstituted + 24 UDPglucose <-> 24 H+ + Isoheptadecanoyllipoteichoic acid (n=24), linked, glucose substituted + 24 UDP  (cytosol)

25. Isoheptadecanoyl-lipoteichoic acid synthesis n=24 unlinked D-alanine substituted
   24 D-alanine + 24 ATP + Isoheptadecanoyllipoteichoic acid (n=24), linked, unsubstituted -> 24 AMP + 24 H2O + Isoheptadecanoyllipoteichoic acid (n=24), linked, D-alanine substituted + 24 Diphosphate  (cytosol)
   Genes: WU1_RS15425

26. isoheptadecanoyl-lipoteichoic acid synthesis (n=24), linked, N-acetylglucosamine substituted, EC 2.7.8.-
   Isoheptadecanoyllipoteichoic acid (n=24), linked, unsubstituted + 24 UDP-N-acetyl-alpha-D-glucosamine(2-) <-> 24 H+ + Isoheptadecanoyllipoteichoic acid (n=24), linked, N-acetyl-D-glucosamine + 24 UDP  (cytosol)
   Genes: WU1_RS13525

27. phosphoglucosamine mutase, EC 5.4.2.10
   D-Glucosamine 1-phosphate <-> D-Glucosamine 6-phosphate  (cytosol)
   Genes: 1169246.3.1932_3.peg or 1169246.3.2091_3.peg or 1169246.3.585_3.peg

28. Stearoyl-glycerol-3-phosphate O-acyltransferase
   Glycerol 3-phosphate + Stearoyl-CoA (n-C18:0CoA) -> 1-octadecanoyl-sn-glycerol 3-phosphate + CoA  (cytosol)
   Genes: unknown gene and WU1_RS17690

29. Stearoyl-UDP-glucosyltransferase monoglucosyl
   1,2-Diacyl-sn-glycerol (dioctadecanoyl, n-C18:0) + UDPglucose -> H+ + Monoglucosyl-1,2 distearoylglycerol + UDP  (cytosol)

30. Stearoyl-UDP-glucosyltransferase diglucosyl
   Monoglucosyl-1,2 distearoylglycerol + UDPglucose -> Diglucosyl-1,2 distearoylglycerol + H+ + UDP  (cytosol)

31. stearoyl-lipoteichoic acid synthesis (n=24), linked, unsubstituted, EC 2.7.8.12
   24 CDPglycerol + Diglucosyl-1,2 distearoylglycerol <-> 24 CMP + 24 H+ + Stearoyllipoteichoic acid (n=24), linked, unsubstituted  (cytosol)
   Genes: WU1_RS13395

32. Stearoyl-lipoteichoic acsd synthesis n=24 linked glucose substituted
   Stearoyllipoteichoic acid (n=24), linked, unsubstituted + 24 UDPglucose <-> 24 H+ + Stearoyllipoteichoic acid (n=24), linked, glucose substituted + 24 UDP  (cytosol)

33. Stearoyl-lipoteichoic acid synthesis n=24 unlinked D-alanine substituted
   24 D-alanine + 24 ATP + Stearoyllipoteichoic acid (n=24), linked, unsubstituted -> 24 AMP + 24 H2O + 24 Diphosphate + Stearoyllipoteichoic acid (n=24), linked, D-alanine substituted  (cytosol)
   Genes: WU1_RS15425

34. stearoyl-lipoteichoic acid synthesis (n=24), linked, N-acetylglucosamine substituted, EC 2.7.8.-
   Stearoyllipoteichoic acid (n=24), linked, unsubstituted + 24 UDP-N-acetyl-alpha-D-glucosamine(2-) <-> 24 H+ + Stearoyllipoteichoic acid (n=24), linked, N-acetyl-D-glucosamine + 24 UDP  (cytosol)
   Genes: WU1_RS13525

35. Tetradecanoyl-CoA(myristoyl)-glycerol-3-phosphate O-acyltransferase
   Glycerol 3-phosphate + Tetradecanoyl-CoA (n-C14:0CoA) <-> 1-tetradecanoyl-sn-glycerol 3-phosphate + CoA  (cytosol)
   Genes: unknown gene and WU1_RS17690

36. DTDP-4-Dehydrorhamnose 3, 5-Epimerase, EC 5.1.3.13
   dTDP-4-dehydro-6-deoxy-alpha-D-glucose(2-) -> dTDP-4-dehydro-6-deoxy-L-mannose(2-)  (cytosol)
   Genes: WU1_RS13500

37. myristoyl-lipoteichoic acid synthesis (n=24), linked, unsubstituted, EC 2.7.8.12
   24 CDPglycerol + Diglucosyl-1,2 dimyristoylglycerol <-> 24 CMP + 24 H+ + Myristoyllipoteichoic acid (n=24), linked, unsubstituted  (cytosol)
   Genes: WU1_RS13395

38. Myristoyl-lipoteichoic acid synthesis n=24 unlinked D-alanine substituted
   24 D-alanine + 24 ATP + Myristoyllipoteichoic acid (n=24), linked, unsubstituted -> 24 AMP + 24 H2O + Myristoyllipoteichoic acid (n=24), linked, D-alanine substituted + 24 Diphosphate  (cytosol)
   Genes: WU1_RS15425

39. myristoyl-lipoteichoic acid synthesis (n=24), linked, N-acetylglucosamine substituted, EC 2.7.8.-
   Myristoyllipoteichoic acid (n=24), linked, unsubstituted + 24 UDP-N-acetyl-alpha-D-glucosamine(2-) <-> 24 H+ + Myristoyllipoteichoic acid (n=24), linked, N-acetyl-D-glucosamine + 24 UDP  (cytosol)
   Genes: WU1_RS13525

40. palmitoyl-lipoteichoic acid synthesis (n=24), linked, unsubstituted, EC 2.7.8.12
   24 CDPglycerol + Diglucosyl-1,2 dipalmitoylglycerol <-> 24 CMP + 24 H+ + Palmitoyllipoteichoic acid (n=24), linked, unsubstituted  (cytosol)
   Genes: WU1_RS13395

41. Palmitoyl-lipoteichoic acid synthesis n=24 unlinked D-alanine substituted
   24 D-alanine + 24 ATP + Palmitoyllipoteichoic acid (n=24), linked, unsubstituted -> 24 AMP + 24 H2O + Palmitoyllipoteichoic acid (n=24), linked, D-alanine substituted + 24 Diphosphate  (cytosol)
   Genes: WU1_RS15425

42. palmitoyl-lipoteichoic acid synthesis (n=24), linked, N-acetylglucosamine substituted, EC 2.7.8.-
   Palmitoyllipoteichoic acid (n=24), linked, unsubstituted + 24 UDP-N-acetyl-alpha-D-glucosamine(2-) <-> 24 H+ + Palmitoyllipoteichoic acid (n=24), linked, N-acetyl-D-glucosamine + 24 UDP  (cytosol)
   Genes: WU1_RS13525

43. anteisopentadecanoyl-lipoteichoic acid synthesis (n=24), linked, unsubstituted, EC 2.7.8.12
   24 CDPglycerol + Diglucosyl-1,2 dianteisopentadecanoylglycerol <-> Anteisopentadecanoyllipoteichoic acid (n=24), linked, unsubstituted + 24 CMP + 24 H+  (cytosol)
   Genes: WU1_RS13395

44. Anteisopentadecanoyl-lipoteichoic acid synthesis n=24 unlinked D-alanine substituted
   Anteisopentadecanoyllipoteichoic acid (n=24), linked, unsubstituted + 24 D-alanine + 24 ATP -> Anteisopentadecanoyllipoteichoic acid (n=24), linked, D-alanine substituted + 24 AMP + 24 H2O + 24 Diphosphate  (cytosol)
   Genes: WU1_RS15425

45. anteisopentadecanoyl-lipoteichoic acid synthesis (n=24), linked, N-acetylglucosamine substituted, EC 2.7.8.-
   Anteisopentadecanoyllipoteichoic acid (n=24), linked, unsubstituted + 24 UDP-N-acetyl-alpha-D-glucosamine(2-) <-> Anteisopentadecanoyllipoteichoic acid (n=24), linked, N-acetyl-D-glucosamine + 24 H+ + 24 UDP  (cytosol)
   Genes: WU1_RS13525

46. anteisoheptadecanoyl-lipoteichoic acid synthesis (n=24), linked, unsubstituted, EC 2.7.8.12
   24 CDPglycerol + Diglucosyl-1,2 dianteisoheptadecanoylglycerol <-> Anteisoheptadecanoyllipoteichoic acid (n=24), linked, unsubstituted + 24 CMP + 24 H+  (cytosol)
   Genes: WU1_RS13395

47. Anteisoheptadecanoyl-lipoteichoic acid synthesis n=24 linked glucose substituted
   Anteisoheptadecanoyllipoteichoic acid (n=24), linked, unsubstituted + 24 UDPglucose <-> Anteisoheptadecanoyllipoteichoic acid (n=24), linked, glucose substituted + 24 H+ + 24 UDP  (cytosol)

48. Anteisoheptadecanoyl-lipoteichoic acid synthesis n=24 unlinked D-alanine substituted
   Anteisoheptadecanoyllipoteichoic acid (n=24), linked, unsubstituted + 24 D-alanine + 24 ATP -> Anteisoheptadecanoyllipoteichoic acid (n=24), linked, D-alanine substituted + 24 AMP + 24 H2O + 24 Diphosphate  (cytosol)
   Genes: WU1_RS15425

49. anteisoheptadecanoyl-lipoteichoic acid synthesis (n=24), linked, N-acetylglucosamine substituted, EC 2.7.8.-
   Anteisoheptadecanoyllipoteichoic acid (n=24), linked, unsubstituted + 24 UDP-N-acetyl-alpha-D-glucosamine(2-) <-> Anteisoheptadecanoyllipoteichoic acid (n=24), linked, N-acetyl-D-glucosamine + 24 H+ + 24 UDP  (cytosol)
   Genes: WU1_RS13525

50. isotetradecanoyl-lipoteichoic acid synthesis (n=24), linked, unsubstituted, EC 2.7.8.12
   24 CDPglycerol + Diglucosyl-1,2 diisotetradecanoylglycerol <-> 24 CMP + 24 H+ + Isotetradecanoyllipoteichoic acid (n=24), linked, unsubstituted  (cytosol)
   Genes: WU1_RS13395

51. Isotetradecanoyl-lipoteichoic acid synthesis n=24 unlinked D-alanine substituted
   24 D-alanine + 24 ATP + Isotetradecanoyllipoteichoic acid (n=24), linked, unsubstituted -> 24 AMP + 24 H2O + Isotetradecanoyllipoteichoic acid (n=24), linked, D-alanine substituted + 24 Diphosphate  (cytosol)
   Genes: WU1_RS15425

52. isotetradecanoyl-lipoteichoic acid synthesis (n=24), linked, N-acetylglucosamine substituted, EC 2.7.8.-
   Isotetradecanoyllipoteichoic acid (n=24), linked, unsubstituted + 24 UDP-N-acetyl-alpha-D-glucosamine(2-) <-> 24 H+ + Isotetradecanoyllipoteichoic acid (n=24), linked, N-acetyl-D-glucosamine + 24 UDP  (cytosol)
   Genes: WU1_RS13525

53. isopentadecanoyl-lipoteichoic acid synthesis (n=24), linked, unsubstituted, EC 2.7.8.12
   24 CDPglycerol + Diglucosyl-1,2 diisopentadecanoylglycerol <-> 24 CMP + 24 H+ + Isopentadecanoyllipoteichoic acid (n=24), linked, unsubstituted  (cytosol)
   Genes: WU1_RS13395

54. Isopentadecanoyl-lipoteichoic acid synthesis n=24 unlinked D-alanine substituted
   24 D-alanine + 24 ATP + Isopentadecanoyllipoteichoic acid (n=24), linked, unsubstituted -> 24 AMP + 24 H2O + Isopentadecanoyllipoteichoic acid (n=24), linked, D-alanine substituted + 24 Diphosphate  (cytosol)
   Genes: WU1_RS15425

55. isopentadecanoyl-lipoteichoic acid synthesis (n=24), linked, N-acetylglucosamine substituted, EC 2.7.8.-
   Isopentadecanoyllipoteichoic acid (n=24), linked, unsubstituted + 24 UDP-N-acetyl-alpha-D-glucosamine(2-) <-> 24 H+ + Isopentadecanoyllipoteichoic acid (n=24), linked, N-acetyl-D-glucosamine + 24 UDP  (cytosol)
   Genes: WU1_RS13525

56. isohexadecanoyl-lipoteichoic acid synthesis (n=24), linked, unsubstituted, EC 2.7.8.12
   24 CDPglycerol + Diglucosyl-1,2 diisohexadecanoylglycerol <-> 24 CMP + 24 H+ + Isohexadecanoyllipoteichoic acid (n=24), linked, unsubstituted  (cytosol)
   Genes: WU1_RS13395

57. Isohexadecanoyl-lipoteichoic acid synthesis n=24 unlinked D-alanine substituted
   24 D-alanine + 24 ATP + Isohexadecanoyllipoteichoic acid (n=24), linked, unsubstituted -> 24 AMP + 24 H2O + Isohexadecanoyllipoteichoic acid (n=24), linked, D-alanine substituted + 24 Diphosphate  (cytosol)
   Genes: WU1_RS15425

58. isohexadecanoyl-lipoteichoic acid synthesis (n=24), linked, N-acetylglucosamine substituted, EC 2.7.8.-
   Isohexadecanoyllipoteichoic acid (n=24), linked, unsubstituted + 24 UDP-N-acetyl-alpha-D-glucosamine(2-) <-> 24 H+ + Isohexadecanoyllipoteichoic acid (n=24), linked, N-acetyl-D-glucosamine + 24 UDP  (cytosol)
   Genes: WU1_RS13525

59. UDP-N-acetylenolpyruvoylglucosamine reductase, EC 1.1.1.158
   H+ + NADPH + UDP-N-acetyl-3-O-(1-carboxyvinyl)-D-glucosamine -> NADP+ + UDP-N-acetylmuramate  (cytosol)
   Genes: WU1_RS15365

60. UDP-N-acetylmuramoyl-L-alanine synthetase, EC 6.3.2.8
   L-alanine + ATP + UDP-N-acetylmuramate -> ADP + H+ + phosphate + UDP-N-acetylmuramoyl-L-alanine  (cytosol)
   Genes: WU1_RS12435

61. UDP-N-acetylmuramoyl-L-alanyl-D-glutamate synthetase, EC 6.3.2.9
   ATP + D-Glutamate + UDP-N-acetylmuramoyl-L-alanine -> ADP + H+ + phosphate + UDP-N-acetylmuramoyl-L-alanyl-D-glutamate  (cytosol)
   Genes: WU1_RS08035

62. UDP-N-acetylmuramoyl-L-alanyl-D-glutamyl-meso-2,6-diaminopimelate synthetase, EC 6.3.2.13
   meso-2,6-Diaminoheptanedioate + ATP + UDP-N-acetylmuramoyl-L-alanyl-D-glutamate -> ADP + H+ + phosphate + UDP-N-acetylmuramoyl-L-alanyl-D-gamma-glutamyl-meso-2,6-diaminopimelate  (cytosol)

63. UDP-N-acetylmuramoyl-L-alanyl-D-glutamyl-meso-2,6-diaminopimeloyl-D-alanyl-D-alanine synthetase, EC 6.3.2.15
   D-Alanyl-D-alanine + ATP + UDP-N-acetylmuramoyl-L-alanyl-D-gamma-glutamyl-meso-2,6-diaminopimelate -> ADP + H+ + phosphate + UDP-N-acetylmuramoyl-L-alanyl-D-glutamyl-meso-2,6-diaminopimeloyl-D-alanyl-D-alanine  (cytosol)

64. Undecaprenyl diphosphate synthase, EC 2.5.1.31
   Farnesyl diphosphate + 8 Isopentenyl diphosphate -> 8 Diphosphate + Undecaprenyl diphosphate  (cytosol)
   Genes: WU1_RS14415

Genes: WU1_RS13525, WU1_RS15425, WU1_RS15440, WU1_RS15430, WU1_RS15435, WU1_RS13395, WU1_RS11325, WU1_RS11320, 1169246.3.73_5_4.peg, WU1_RS13350, WU1_RS17690, WU1_RS08030, WU1_RS09280, WU1_RS11850, WU1_RS06445, 1169246.3.1932_3.peg, 1169246.3.2091_3.peg, 1169246.3.585_3.peg, WU1_RS13500, WU1_RS13470, WU1_RS13465, WU1_RS08040, WU1_RS08035, WU1_RS12435, WU1_RS15365, WU1_RS14195, WU1_RS14415

Subsystem: Cell wall biosynthesis